AGORA2 Helicobacter pylori GAM245Ai: Pyruvate metabolism
Organism: Helicobacter pylori GAM245Ai
9 reactions and 17 genes.
Reactions are grouped by the subsystem they have in other AGORA2 strains.

reaction | equation | compartment | EC | gene rule | PMID
aldehyde dehydrogenase (aminoacetaldehyde, nad[c]) | Aminoacetaldehyde + Water + Nicotinamide adenine dinucleotide <-> Glycine + 2 proton + Nicotinamide adenine dinucleotide - reduced | cytoplasm | 1.2.1.3 | WP_001946482.1 | -
Acetyl-CoA:carbon-dioxide ligase (ADP-forming) | Acetyl-CoA + Carboxybiotin-carboxyl-carrier protein -> Holocarboxylase (biotin covalent bound to Lys residue of apoC) + Malonyl-CoA | cytoplasm | 6.4.1.2 | HMPREF1408_RS08385 and HMPREF1408_RS03425 | -
acetate kinase | Acetate + ATP <-> Acetyl phosphate + ADP | cytoplasm | 2.7.2.1 | HMPREF1408_RS05245 or WP_025454728.1 | -
phosphotransacetylase | Acetyl-CoA + hydrogenphosphate <-> Acetyl phosphate + Coenzyme A | cytoplasm | 2.3.1.8 | WP_025454727.1 or HMPREF1408_RS05240 | -
Acyl-CoA hydrolase | Acyl coenzyme A + Water <-> R total + Coenzyme A + 2 proton | cytoplasm | - | HMPREF1408_RS04685 | -
(R)-Acetoin racemase | (R)-Acetoin <-> (S)-Acetoin | cytoplasm | - | HMPREF1408_RS05075 or WP_000861410.1 | -
(S)-alpha-hydroxyglutarate dehydrogenase | Nicotinamide adenine dinucleotide + (S)-2-Hydroxyglutarate <-> 2-Oxoglutarate + proton + Nicotinamide adenine dinucleotide - reduced | cytoplasm | - | WP_000285083.1 | -
alcohol dehydrogenase (glycerol) | D-Glyceraldehyde + proton + Nicotinamide adenine dinucleotide - reduced <-> Glycerol + Nicotinamide adenine dinucleotide | cytoplasm | 1.1.1.1 | HMPREF1408_RS10005 or HMPREF1408_RS05020 | -
Pyruvate-flavodoxin oxidoreductase (EC 1.2.7.-) | Acetyl-CoA + Carbon dioxide + Reduced ferredoxin <-> Coenzyme A + Oxidized ferredoxin + proton + Pyruvate | cytoplasm | 1.2.7.1 | HMPREF1408_RS09430 or HMPREF1408_RS09415 or HMPREF1408_RS09420 or HMPREF1408_RS09425 | -